AGORA2 Staphylococcus aureus M0692: Fatty acid oxidation
Organism: Staphylococcus aureus M0692
9 reactions and 8 genes.

1. acetyl-CoA C-acyltransferase (butanoyl-CoA) (r) (ACACT2r), EC 2.3.1.16
   Acetyl-CoA + Butanoyl-CoA <=> 3-Oxohexanoyl-CoA + Coenzyme A  (cytosol)
   Genes: (U39_RS07875 or U39_RS08555 or U39_RS09595) or (U39_RS08555 or U39_RS09595)

2. acetyl-CoA C-acyltransferase (hexanoyl-CoA) (r) (ACACT3r), EC 2.3.1.16
   Acetyl-CoA + Hexanoyl-CoA (n-C6:0CoA) <=> 3-Oxooctanoyl-CoA + Coenzyme A  (cytosol)
   Genes: U39_RS09595 or U39_RS07875 or U39_RS08555

3. acetyl-CoA C-acyltransferase (octanoyl-CoA) (r) (ACACT4r), EC 2.3.1.16
   Acetyl-CoA + Octanoyl-CoA (n-C8:0CoA) <=> 3-Oxodecanoyl-CoA + Coenzyme A  (cytosol)
   Genes: U39_RS09595 or U39_RS08555 or U39_RS07875

4. acetyl-CoA C-acyltransferase (decanoyl-CoA) (r) (ACACT5r), EC 2.3.1.16
   Acetyl-CoA + Decanoyl-CoA (n-C10:0CoA) <=> 3-Oxododecanoyl-CoA + Coenzyme A  (cytosol)
   Genes: U39_RS07875 or U39_RS08555 or U39_RS09595

5. acetyl-CoA C-acyltransferase (dodecanoyl-CoA) (r) (ACACT6r), EC 2.3.1.16
   Acetyl-CoA + Dodecanoyl-CoA (n-C12:0CoA) <=> 3-Oxotetradecanoyl-CoA + Coenzyme A  (cytosol)
   Genes: U39_RS08555 or U39_RS07875 or U39_RS09595

6. acetyl-CoA C-acyltransferase (tetradecanoyl-CoA) (r) (ACACT7r), EC 2.3.1.16
   Acetyl-CoA + Tetradecanoyl-CoA (n-C14:0CoA) <=> 3-oxopalmitoyl-CoA(4-) + Coenzyme A  (cytosol)
   Genes: U39_RS09595 or U39_RS08555 or U39_RS07875

7. Acetyl Coenzyme A Carboxylase (ACCOAC), EC 6.4.1.2
   Acetyl-CoA + ATP + Bicarbonate => ADP + proton + Malonyl-CoA + hydrogenphosphate  (cytosol)
   Genes: U39_RS15215 or U39_RS15220

8. Malonyl Coenzyme A-Acp Transacylase (MCOATA), EC 2.3.1.85
   acyl carrier protein + Malonyl-CoA <=> Coenzyme A + Malonyl-[acyl-carrier protein]  (cytosol)
   Genes: U39_RS12825

9. Acetyl Coenzyme A Acp Transacylase (ACOATA), EC 2.3.1.38
   acyl carrier protein + Acetyl-CoA <=> Acetyl-ACP + Coenzyme A  (cytosol)
   Genes: U39_RS11545 and U39_RS11540